One subsystem of Genome-scale metabolic model for hepatocytes, iHepatocytes2322 (SysBioChalmers/EnzymeConstrained_humanModels), a genome-scale metabolic model of Homo sapiens: 74 reactions and 76 genes.

reaction | equation | compartment | EC | gene rule | PMID
HMR_1926 | cholesterol-STAR_C27H46O => cholesterol_C27H46O + STAR | mitochondrion | - | - | -
HMR 1927 | cholesterol_C27H46O + H+_H + NADPH_C21H30N7O17P3 + O2_O2 => 22beta-hydroxycholesterol_C27H46O2 + H2O_H2O + NADP+_C21H29N7O17P3 | mitochondrion | 1.14.13.- | (COQ6) or (CYP2E1) or (CYP4V2) | -
22Beta-Hydroxycholesterol:Oxygen Oxidoreductase (Side-Chain-Cleaving) | 22beta-hydroxycholesterol_C27H46O2 + H+_H + NADPH_C21H30N7O17P3 + O2_O2 => 20alpha,22beta dihydroxycholesterol_C27H46O3 + H2O_H2O + NADP+_C21H29N7O17P3 | mitochondrion | 1.14.15.16 | CYP11A1 | -
20Alpha, 22Beta-Dihydroxycholesterol, Ferredoxin:Oxygen Oxidoreductase (Side-Chain-Cleaving) | 20alpha,22beta dihydroxycholesterol_C27H46O3 + H+_H + NADPH_C21H30N7O17P3 + O2_O2 => 2 H2O_H2O + isocaproic-aldehyde_C6H12O + NADP+_C21H29N7O17P3 + pregnenolone_C21H32O2 | mitochondrion | 1.14.15.16 | CYP11A1 | -
3Alpha, 7Alpha, 12Alpha-Trihydroxy-5Beta-Cholest-24-Enoyl Coenzyme A Hydratase | 3alpha,7alpha,12alpha-trihydroxy-5beta-cholest-24-enoyl-CoA_C48H78N7O20P3S + H2O_H2O => (24R,25R)3alpha,7alpha,12alpha,24-tetrahydroxy-5beta-cholestanoyl-CoA_C48H80N7O21P3S | mitochondrion | 4.2.1.107 | HSD17B4 | -
3-Hydroxyacyl Coenzyme A Dehydrogenase | (24R,25R)3alpha,7alpha,12alpha,24-tetrahydroxy-5beta-cholestanoyl-CoA_C48H80N7O21P3S + NAD+_C21H28N7O14P2 <=> 3alpha,7alpha,12alpha-trihydroxy-5beta-24-oxocholestanoyl-CoA_C48H78N7O21P3S + H+_H + NADH_C21H29N7O14P2 | mitochondrion | 1.1.1.35, 1.1.1.211 | (HSD17B10) or (HADHA) or (HADH) | -
HMR_2009 | 11-deoxycorticosterone_C21H30O3 + H+_H + NADPH_C21H30N7O17P3 + O2_O2 => corticosterone_C21H30O4 + H2O_H2O + NADP+_C21H29N7O17P3 | mitochondrion | 1.14.15.4 | CYP11B2 | -
Corticosterone 18-Monooxygenase | corticosterone_C21H30O4 + H+_H + NADPH_C21H30N7O17P3 + O2_O2 => 18-hydroxycorticosterone_C21H30O5 + H2O_H2O + NADP+_C21H29N7O17P3 | mitochondrion | 1.14.15.5 | CYP11B2 | -
Corticosterone 18-Monooxygenase | 18-hydroxycorticosterone_C21H30O5 + H+_H + NADPH_C21H30N7O17P3 + O2_O2 => aldosterone_C21H28O5 + 2 H2O_H2O + NADP+_C21H29N7O17P3 | mitochondrion | 1.14.15.5 | CYP11B2 | -
HMR_7934 | 11-deoxycorticosterone_C21H30O3 + H+_H + NADPH_C21H30N7O17P3 + 2 O2_O2 => aldosterone_C21H28O5 + 2 H2O_H2O + NADP+_C21H29N7O17P3 | mitochondrion | 1.14.15.5 | CYP11B2 | -
HMR_7935 | cholesterol_C27H46O + H+_H + NADPH_C21H30N7O17P3 + 2 O2_O2 => 2 H2O_H2O + isocaproic-aldehyde_C6H12O + NADP+_C21H29N7O17P3 + pregnenolone_C21H32O2 | mitochondrion | 1.14.15.6 | CYP11A1 | -
HMR_4766 | bilirubin_C33H36N4O6 + 2 UDP-glucuronate_C15H22N2O18P2 => bilirubin-bisglucuronoside_C45H52N4O18 + 2 UDP_C9H14N2O12P2 | endoplasmic reticulum | 2.4.1.17 | (UGT2B10) or (UGT2A3) or (UGT2B28) or (UGT2B4) or (UGT1A6) or (UGT2B7) or (UGT2A1) or (UGT2B15) or (UGT2B17) or (UGT2B11) or (UGT1A5) or (UGT1A1) or (ENSG00000242366) or (UGT1A10) or (UGT1A3) or (UGT1A4) | -
HMR_6793 | iodine_I2 + tyrosine_C9H11NO3 => 3-iodo-L-tyrosine_C9H10INO3 + hydroiodic acid_HI | cytosol | 1.11.1.8 | TPO | -
HMR_6794 | 3-iodo-L-tyrosine_C9H10INO3 + iodine_I2 => 3,5-diiodo-L-tyrosine_C9H9I2NO3 + hydroiodic acid_HI | cytosol | 1.11.1.8 | TPO | -
HMR_6795 | 2 3,5-diiodo-L-tyrosine_C9H9I2NO3 + H2O2_H2O2 => dehydroalanine_C3H5NO2 + 2 H2O_H2O + thyroxine_C15H11I4NO4 | cytosol | 1.11.1.8 | TPO | -
HMR_1920 | cholesterol-sulfate_C27H46O4S + H2O_H2O => cholesterol_C27H46O + sulfate_H2SO4 | cytosol | 3.1.6.2 | STS | -
HMR_1924 | cholesterol_C27H46O + STAR => cholesterol-STAR_C27H46O | cytosol | - | (STARD7) or (STARD13) or (STARD9) or (STARD4) or (STARD5) or (STARD6) | -
HMR_1932 | cholesterol_C27H46O + H+_H + O2_O2 + 2 reduced adrenal ferredoxin => 20-hydroxycholesterol_C27H46O2 + H2O_H2O + 2 oxidized adrenal ferredoxin | cytosol | 1.14.15.6 | CYP11A1 | -
HMR_1933 | 20-hydroxycholesterol_C27H46O2 + H+_H + NADPH_C21H30N7O17P3 + O2_O2 => 17alpha,20alpha-dihydroxycholesterol_C27H46O3 + H2O_H2O + NADP+_C21H29N7O17P3 | cytosol | 1.14.99.9 | CYP17A1 | -
HMR_1934 | 17alpha,20alpha-dihydroxycholesterol_C27H46O3 + 4 H+_H + 2 O2_O2 + 4 reduced adrenal ferredoxin => 17alpha-hydroxypregnenolone_C21H32O3 + 3 H2O_H2O + isocaproic-aldehyde_C6H12O + 4 oxidized adrenal ferredoxin | cytosol | 1.14.15.6 | CYP11A1 | -
17Alpha-Hydroxypregnenolone, Hydrogen-Donor:Oxygen Oxidoreductase (21-Hydroxylating) | 17alpha-hydroxypregnenolone_C21H32O3 + H+_H + NADPH_C21H30N7O17P3 + O2_O2 => 17alpha,21-dihydroxypregnenolone_C21H32O4 + H2O_H2O + NADP+_C21H29N7O17P3 | cytosol | 1.14.99.10 | CYP21A2 | -
3Beta-Hydroxy-Delta5-Steroid Dehydrogenase | 17alpha,21-dihydroxypregnenolone_C21H32O4 + NAD+_C21H28N7O14P2 => 11-deoxycortisol_C21H30O4 + H+_H + NADH_C21H29N7O14P2 | cytosol | 1.1.1.145, 5.3.3.1 | (HSD3B1) or (HSD3B2) | -
HMR_1931 | H+_H + isocaproic-aldehyde_C6H12O + NADPH_C21H30N7O17P3 => 4-methylpentan-1-ol_C6H14O + NADP+_C21H29N7O17P3 | cytosol | 1.1.1.21 | (AKR1B1) or (AKR1B10) | -
21-Deoxycortisol, Hydrogen-Donor:Oxygen Oxidoreductase (21-Hydroxylating) | cortisol_C21H30O5 + H2O_H2O + NADP+_C21H29N7O17P3 => 21-deoxycortisol_C21H30O4 + H+_H + NADPH_C21H30N7O17P3 + O2_O2 | cytosol | 1.14.99.10 | CYP21A2 | -
Steroid, Hydrogen-Donor:Oxygen Oxidoreductase (17-Alpha-Hydroxylating) | 21-deoxycortisol_C21H30O4 + H2O_H2O + NADP+_C21H29N7O17P3 => 11beta-hydroxyprogesterone_C21H30O3 + H+_H + NADPH_C21H30N7O17P3 + O2_O2 | cytosol | 1.14.99.9 | CYP17A1 | -
11Beta-Hydroxyprogesterone, Hydrogen-Donor:Oxygen Oxidoreductase (21-Hydroxylating) | 11beta-hydroxyprogesterone_C21H30O3 + H+_H + NADPH_C21H30N7O17P3 + O2_O2 => corticosterone_C21H30O4 + H2O_H2O + NADP+_C21H29N7O17P3 | cytosol | 1.14.99.10 | CYP21A2 | -
Transferred to 1.3.1.30 And 1.3.1.22 | 5alpha-pregnane-3,20-dione_C21H32O2 + NADP+_C21H29N7O17P3 <=> H+_H + NADPH_C21H30N7O17P3 + progesterone_C21H30O2 | cytosol | 1.3.1.30 | - | -
HMR_1935 | 20-hydroxycholesterol_C27H46O2 + 2 H+_H + O2_O2 + 2 reduced adrenal ferredoxin => 20alpha,22beta dihydroxycholesterol_C27H46O3 + H2O_H2O + 2 oxidized adrenal ferredoxin | cytosol | 1.14.15.6 | CYP11A1 | -
Pregnenolone, Hydrogen-Donor:Oxygen Oxidoreductase (21-Hydroxylating) | H+_H + NADPH_C21H30N7O17P3 + O2_O2 + pregnenolone_C21H32O2 => 21-hydroxypregnenolone_C21H32O3 + H2O_H2O + NADP+_C21H29N7O17P3 | cytosol | 1.14.99.10 | CYP21A2 | -
3Beta-Hydroxy-Delta5-Steroid Dehydrogenase | 21-hydroxypregnenolone_C21H32O3 + NAD+_C21H28N7O14P2 => 11-deoxycorticosterone_C21H30O3 + H+_H + NADH_C21H29N7O14P2 | cytosol | 1.1.1.145, 5.3.3.1 | (HSD3B1) or (HSD3B2) | -
HMR_1942 | 11-deoxycorticosterone_C21H30O3 + O2_O2 + reduced ferredoxin => corticosterone_C21H30O4 + H2O_H2O + oxidized ferredoxin | cytosol | 1.14.15.4 | CYP11B2 | -
HMR_1943 | H+_H + NADPH_C21H30N7O17P3 + O2_O2 + pregnenolone_C21H32O2 => 7alpha-hydroxypregnenolone_C21H32O3 + H2O_H2O + NADP+_C21H29N7O17P3 | cytosol | 1.14.13.100 | CYP7B1 | -
HMR_2003 | 3alpha-hydroxy-5alpha-pregnan-20-one_C21H34O2 + NADP+_C21H29N7O17P3 <=> 5alpha-pregnane-3,20-dione_C21H32O2 + H+_H + NADPH_C21H30N7O17P3 | cytosol | 1.1.1.213 | (AKR1C2) or (AKR1C1) or (AKR1C3) or (AKR1C4) | -
HMR_2004 | 5alpha-pregnane-3,20-dione_C21H32O2 + H+_H + NADH_C21H29N7O14P2 <=> allopregnanolone_C21H34O2 + NAD+_C21H28N7O14P2 | cytosol | 1.1.1.50 | AKR1C4 | -
HMR_2005 | allopregnanolone_C21H34O2 + H+_H + NADH_C21H29N7O14P2 + O2_O2 => 21-hydroxyallopregnanolone_C21H34O3 + H2O_H2O + NAD+_C21H28N7O14P2 | cytosol | 1.14.99.10 | CYP21A2 | -
HMR_1951 | 11beta,17alpha,21-trihydroxypregnenolone_C21H32O5 + NAD+_C21H28N7O14P2 => cortisol_C21H30O5 + H+_H + NADH_C21H29N7O14P2 | cytosol | 1.1.1.145, 5.3.3.1 | (HSD3B1) or (HSD3B2) | -
Steroid, Reduced-Adrenal-Ferredoxin:Oxygen Oxidoreductase (11-Hydroxylating) | 17alpha-hydroxyprogesterone_C21H30O3 + H+_H + NADPH_C21H30N7O17P3 + O2_O2 => 21-deoxycortisol_C21H30O4 + H2O_H2O + NADP+_C21H29N7O17P3 | cytosol | 1.14.15.4 | CYP11B2 | -
Progesterone, Reduced Ferredoxin:Oxygen Oxidoreductase (11-Hydroxylating) | H+_H + NADPH_C21H30N7O17P3 + O2_O2 + progesterone_C21H30O2 => 11beta-hydroxyprogesterone_C21H30O3 + H2O_H2O + NADP+_C21H29N7O17P3 | cytosol | 1.14.15.4 | CYP11B2 | -
Steroid 21-Monooxygenase | H+_H + NADPH_C21H30N7O17P3 + O2_O2 + progesterone_C21H30O2 => 11-deoxycorticosterone_C21H30O3 + H2O_H2O + NADP+_C21H29N7O17P3 | cytosol | 1.14.99.10 | CYP21A2 | -
HMR_7976 | H+_H + NADPH_C21H30N7O17P3 + progesterone_C21H30O2 => 20alpha-hydroxy-4-pregnen-3-one_C21H32O2 + NADP+_C21H29N7O17P3 | cytosol | - | AKR1C1 | -
HMR_7930 | NAD+_C21H28N7O14P2 + pregnenolone_C21H32O2 => H+_H + NADH_C21H29N7O14P2 + progesterone_C21H30O2 | cytosol | 5.3.3.1 | (HSD3B1) or (HSD3B2) | -
HMR_7973 | 17alpha-hydroxypregnenolone_C21H32O3 + NAD+_C21H28N7O14P2 => 17alpha-hydroxyprogesterone_C21H30O3 + H+_H + NADH_C21H29N7O14P2 | cytosol | 5.3.3.1 | (HSD3B1) or (HSD3B2) | -
HMR_1950 | 17alpha,21-dihydroxypregnenolone_C21H32O4 + O2_O2 + reduced ferredoxin => 11beta,17alpha,21-trihydroxypregnenolone_C21H32O5 + H2O_H2O + oxidized ferredoxin | cytosol | 1.14.15.4 | CYP11B2 | -
HMR_6796 | 3,5-diiodo-L-tyrosine_C9H9I2NO3 + 3-iodo-L-tyrosine_C9H10INO3 + H2O2_H2O2 => dehydroalanine_C3H5NO2 + 2 H2O_H2O + triiodothyronine_C15H12I3NO4 | cytosol | 1.11.1.8 | TPO | -
HMR_7965 | androsterone_C19H30O2 + UDP-glucuronate_C15H22N2O18P2 => androsterone-glucuronide_C25H38O8 + UDP_C9H14N2O12P2 | endoplasmic reticulum | 2.4.1.17 | (UGT2B28) or (UGT2B7) or (UGT2B17) or (ENSG00000242366) or (UGT1A10) | -
HMR_7974 | 5-alpha-dihydrotestosterone_C19H30O2 + PAPS_C10H15N5O13P2S => 5alpha-dihydrotestosterone-sulfate_C19H30O5S + PAP_C10H15N5O10P2 | cytosol | 2.8.2.14 | SULT2A1 | -
HMR_7978 | PAPS_C10H15N5O13P2S + testosterone_C19H28O2 => PAP_C10H15N5O10P2 + testosterone sulfate_C19H28O5S | cytosol | 2.8.2.14 | SULT2A1 | -
HMR_7980 | etiocholanolone_C19H30O2 + UDP-glucuronate_C15H22N2O18P2 => etiocholan-3alpha-ol-17-one 3-glucuronide_C25H38O8 + UDP_C9H14N2O12P2 | endoplasmic reticulum | 2.4.1.17 | (ENSG00000242366) or (UGT1A10) | -
HMR_7984 | estriol_C18H24O3 + UDP-glucuronate_C15H22N2O18P2 => 16-glucuronide-estriol_C24H32O9 + UDP_C9H14N2O12P2 | endoplasmic reticulum | 2.4.1.17 | (UGT2B28) or (UGT2B4) or (ENSG00000242366) or (UGT1A10) | -
HMR_7987 | 5-alpha-dihydrotestosterone_C19H30O2 + UDP-glucuronate_C15H22N2O18P2 => 5alpha-dihydrotestosterone-glucuronide_C25H38O8 + UDP_C9H14N2O12P2 | endoplasmic reticulum | 2.4.1.17 | (UGT2B28) or (UGT2B4) or (ENSG00000242366) or (UGT1A10) | -
HMR_7648 | estradiol-17beta_C18H24O2 + UDP-glucuronate_C15H22N2O18P2 => estradiol-17beta 3-glucuronide_C24H32O8 + UDP_C9H14N2O12P2 | endoplasmic reticulum | 2.4.1.17 | (UGT2B10) or (UGT2A3) or (UGT2B28) or (UGT2B4) or (UGT1A6) or (UGT2B7) or (UGT2A1) or (UGT2B15) or (UGT2B17) or (UGT2B11) or (UGT1A5) or (UGT1A1) or (ENSG00000242366) or (UGT1A10) or (UGT1A3) or (UGT1A4) | -
HMR_7931 | NAD+_C21H28N7O14P2 + pregnenolone_C21H32O2 => H+_H + NADH_C21H29N7O14P2 + progesterone_C21H30O2 | endoplasmic reticulum | 5.3.3.1 | (HSD3B1) or (HSD3B2) | -
HMR_7936 | 17alpha-hydroxypregnenolone_C21H32O3 + H+_H + NADPH_C21H30N7O17P3 + 0.5 O2_O2 => acetaldehyde_C2H4O + dehydroepiandrosterone_C19H28O2 + H2O_H2O + NADP+_C21H29N7O17P3 | endoplasmic reticulum | 1.14.99.9 | CYP17A1 | -
HMR_7954 | dehydroepiandrosterone_C19H28O2 + NAD+_C21H28N7O14P2 => 4-androstene-3,17-dione_C19H26O2 + H+_H + NADH_C21H29N7O14P2 | endoplasmic reticulum | 5.3.3.1 | (HSD3B1) or (HSD3B2) | -
HMR_7940 | 4-androstene-3,17-dione_C19H26O2 + H+_H + NADPH_C21H30N7O17P3 + 2 O2_O2 => estrone_C18H22O2 + formate_CH2O2 + 2 H2O_H2O + NADP+_C21H29N7O17P3 | endoplasmic reticulum | - | (CYP3A43) or (CYP2D6) or (CYP3A5) or (CYP2C18) or (CYP2E1) or (CYP19A1) or (CYP1B1) or (CYP2C9) or (CYP2C8) or (CYP1A1) or (CYP1A2) or (CYP3A4) or (CYP3A7) or (CYP4F11) or (CYP4Z1) or (CYP4F12) or (CYP2B6) or (CYP2F1) or (CYP2A13) or (CYP2A7) or (CYP2A6) | -
HMR_7962 | estrone_C18H22O2 + UDP-glucuronate_C15H22N2O18P2 => estrone-glucuronide_C24H30O8 + UDP_C9H14N2O12P2 | endoplasmic reticulum | 2.4.1.17 | (ENSG00000242366) or (UGT1A10) | -
HMR_7968 | estrone_C18H22O2 + H+_H + NADH_C21H29N7O14P2 => estradiol-17beta_C18H24O2 + NAD+_C21H28N7O14P2 | endoplasmic reticulum | 1.1.1.62, 1.1.1.64 | (HSD17B6) or (HSD17B2) or (ENSG00000099251) or (HSD17B1) or (ENSG00000112474) or (HSD17B7) or (HSD17B12) or (HSD17B11) or (HSD17B8) | -
HMR_7939 | 17alpha-hydroxypregnenolone_C21H32O3 + NAD+_C21H28N7O14P2 => 17alpha-hydroxyprogesterone_C21H30O3 + H+_H + NADH_C21H29N7O14P2 | endoplasmic reticulum | 5.3.3.1 | (HSD3B1) or (HSD3B2) | -
HMR_7938 | 17alpha-hydroxyprogesterone_C21H30O3 + H+_H + NADPH_C21H30N7O17P3 + 0.5 O2_O2 => 4-androstene-3,17-dione_C19H26O2 + acetaldehyde_C2H4O + H2O_H2O + NADP+_C21H29N7O17P3 | endoplasmic reticulum | 1.14.99.9 | CYP17A1 | -
HMR_7955 | 4-androstene-3,17-dione_C19H26O2 + H+_H + NADH_C21H29N7O14P2 => NAD+_C21H28N7O14P2 + testosterone_C19H28O2 | endoplasmic reticulum | 1.1.1.239 | (HSD17B6) or (HSD17B2) or (HSD17B8) | -
HMR_7943 | cortisone_C21H28O5 + H+_H + NADH_C21H29N7O14P2 <=> cortisol_C21H30O5 + NAD+_C21H28N7O14P2 | endoplasmic reticulum | 1.1.1.- | HSD11B2 | -
HMR_7942 | cortisone_C21H28O5 + H+_H + NADPH_C21H30N7O17P3 <=> cortisol_C21H30O5 + NADP+_C21H29N7O17P3 | endoplasmic reticulum | 1.1.1.146 | HSD11B1 | -
HMR_7941 | H+_H + NADPH_C21H30N7O17P3 + 2 O2_O2 + testosterone_C19H28O2 => estradiol-17beta_C18H24O2 + formate_CH2O2 + 2 H2O_H2O + NADP+_C21H29N7O17P3 | endoplasmic reticulum | - | (CYP3A43) or (CYP2D6) or (CYP3A5) or (CYP2C18) or (CYP2E1) or (CYP19A1) or (CYP1B1) or (CYP2C9) or (CYP2C8) or (CYP1A1) or (CYP1A2) or (CYP3A4) or (CYP3A7) or (CYP4F11) or (CYP4Z1) or (CYP4F12) or (CYP2B6) or (CYP2F1) or (CYP2A13) or (CYP2A7) or (CYP2A6) | -
HMR_7945 | estrone 3-sulfate_C18H22O5S + H2O_H2O => estrone_C18H22O2 + sulfate_H2SO4 | endoplasmic reticulum | 3.1.6.2 | STS | -
HMR_7948 | H2O_H2O + pregnenolone sulfate_C21H32O5S => pregnenolone_C21H32O2 + sulfate_H2SO4 | endoplasmic reticulum | 3.1.6.2 | STS | -
HMR_7950 | cholesterol-sulfate_C27H46O4S + H2O_H2O => cholesterol_C27H46O + sulfate_H2SO4 | endoplasmic reticulum | 3.1.6.2 | STS | -
HMR_7952 | dehydroepiandrosterone sulfate_C19H28O5S + H2O_H2O => dehydroepiandrosterone_C19H28O2 + sulfate_H2SO4 | endoplasmic reticulum | 3.1.6.2 | STS | -
HMR_7957 | H+_H + NADPH_C21H30N7O17P3 + O2_O2 + testosterone_C19H28O2 => 19-hydroxytestosterone_C19H28O3 + H2O_H2O + NADP+_C21H29N7O17P3 | endoplasmic reticulum | 1.14.14.1 | CYP3A43 | -
HMR_7958 | H+_H + NADPH_C21H30N7O17P3 + O2_O2 + testosterone_C19H28O2 => 6beta-hydroxytestosterone_C19H28O3 + H2O_H2O + NADP+_C21H29N7O17P3 | endoplasmic reticulum | 1.14.14.1 | CYP3A7 | -
HMR_7959 | testosterone_C19H28O2 + UDP-glucuronate_C15H22N2O18P2 => testosterone glucuronide_C25H36O8 + UDP_C9H14N2O12P2 | endoplasmic reticulum | 2.4.1.17 | (UGT2B28) or (UGT2B7) or (UGT2B17) or (ENSG00000242366) or (UGT1A10) | -
HMR_7937 | H+_H + NADPH_C21H30N7O17P3 + O2_O2 + progesterone_C21H30O2 => 17alpha-hydroxyprogesterone_C21H30O3 + H2O_H2O + NADP+_C21H29N7O17P3 | endoplasmic reticulum | 1.14.99.9 | CYP17A1 | -
HMR_7970 | androsterone_C19H30O2 + H+_H + NADPH_C21H30N7O17P3 + 1.5 O2_O2 => 16alpha-hydroxydehydroepiandrosterone_C19H28O3 + 2 H2O_H2O + NADP+_C21H29N7O17P3 | endoplasmic reticulum | 1.1.1.270 | HSD17B7 | -
HMR_7971 | 16alpha-hydroxydehydroepiandrosterone_C19H28O3 + H+_H + NADH_C21H29N7O14P2 => 5alpha-androstane-3,17-dione_C19H28O2 + H2O_H2O + NAD+_C21H28N7O14P2 | endoplasmic reticulum | 5.3.3.1 | (HSD3B1) or (HSD3B2) | -
HMR_7972 | 16alpha-hydroxydehydroepiandrosterone_C19H28O3 + H+_H + NADPH_C21H30N7O17P3 => 5alpha-androstane-3,17-dione_C19H28O2 + H2O_H2O + NADP+_C21H29N7O17P3 | endoplasmic reticulum | 5.3.3.1 | (HSD3B1) or (HSD3B2) | -

Genes: HSD17B4, HSD17B10, HADHA, HADH, STS, STARD7, STARD13, STARD9, STARD4, STARD5, STARD6, COQ6, CYP2E1, CYP4V2, CYP11A1, AKR1B1, AKR1B10, CYP17A1, CYP21A2, HSD3B1, HSD3B2, CYP11B2, CYP7B1, AKR1C2, AKR1C1, AKR1C3, AKR1C4, UGT2B10, UGT2A3, UGT2B28, UGT2B4, UGT1A6, UGT2B7, UGT2A1, UGT2B15, UGT2B17, UGT2B11, UGT1A5, UGT1A1, ENSG00000242366, UGT1A10, UGT1A3, UGT1A4, TPO, CYP3A43, CYP2D6, CYP3A5, CYP2C18, CYP19A1, CYP1B1, CYP2C9, CYP2C8, CYP1A1, CYP1A2, CYP3A4, CYP3A7, CYP4F11, CYP4Z1, CYP4F12, CYP2B6, CYP2F1, CYP2A13, CYP2A7, CYP2A6, HSD11B1, HSD11B2, HSD17B6, HSD17B2, HSD17B8, ENSG00000099251, HSD17B1, ENSG00000112474, HSD17B7, HSD17B12, HSD17B11, SULT2A1

Subsystem: Steroid metabolism